148942.549 (emmamglass/PATHGENN): Valine, leucine and isoleucine degradation
Organism: Streptococcus equi subsp. equi
10 reactions and 3 genes.
The model file names no subsystems; reactions are grouped by the subsystem or pathway that their identifiers have in BiGG, VMH, KEGG or MetaCyc, so a group may be only a fragment of its pathway.
The model names genes by KEGG entries, such as dex:HWD60_13890. These are probably homologs, not this organism's own genes.

reaction | equation | compartment | EC | gene rule | PMID
rxn02949_c: (S)-3-Hydroxyisobutyryl-CoA hydro-lyase | Methacrylyl-CoA + H2O ⇌ (S)-3-Hydroxyisobutyryl-CoA | cytosol | 4.2.1.17 | dex:HWD60_13890 | -
rxn35541_c: Enoyl-Coa Hydratase, 3-Hydroxyisovaleryl-Coa Forming | Dimethylacryloyl-CoA + H2O ⇌ 3-Hydroxyisovaleryl-CoA | cytosol | 4.2.1.17 | dex:HWD60_13890 | -
rxn37861_c: Unsaturated Acyl-Coa Hydratase | 2-methyl-3-hydroxy-butyryl-CoA ⇌ Tiglyl-CoA + H2O | cytosol | 4.2.1.17 | dex:HWD60_13890 | -
rxn38055_c: Valine Transaminase | L-Valine + 2-Oxoglutarate ⇌ 3-Methyl-2-oxobutanoate + L-Glutamate | cytosol | 2.6.1.42, 2.6.1.6 | sez:Sez_1146 | -
rxn38053_c: Isoleucine Transaminase | L-Isoleucine + 2-Oxoglutarate ⇌ 3MOP + L-Glutamate | cytosol | 2.6.1.42 | sez:Sez_1146 | -
rxn38054_c: BRANCHED-CHAINAMINOTRANSFERLEU-RXN | L-Leucine + 2-Oxoglutarate ⇌ 4MOP + L-Glutamate | cytosol | 2.6.1.42, 2.6.1.6, 2.6.1.67 | sez:Sez_1146 | -
rxn35554_c: 3-methyl-2-oxobutanoate dehydrogenase, 4-Methyl-2-oxopentanoate transforming | TPP + H+ + 4MOP ⇌ 3-Methyl-1-hydroxybutyl-TPP + CO2 | cytosol | 1.2.4.4 | phm:PSMK_10410 | -
rxn35553_c: 3-methyl-2-oxobutanoate dehydrogenase, 3-Methyl-2-oxopentanoate transforming | TPP + H+ + 3MOP ⇌ 2-Methyl-1-hydroxybutyl-TPP + CO2 | cytosol | 1.2.4.4 | phm:PSMK_10410 | -
rxn35549_c: 3-methyl-2-oxobutanoate dehydrogenase | TPP + H+ + 3-Methyl-2-oxobutanoate ⇌ CO2 + 2-Methyl-1-hydroxypropyl-TPP | cytosol | 1.2.4.4 | phm:PSMK_10410 | -
rxn35551_c: 3-methyl-2-oxobutanoate dehydrogenase, 2-Methyl-1-hydroxypropyl-ThPP transforming | 2-Methyl-1-hydroxypropyl-TPP + Lipoamide ⇌ TPP + S-(2-Methylpropionyl)-dihydrolipoamide | cytosol | 1.2.4.4 | phm:PSMK_10410 | -

Genes: dex:HWD60_13890, sez:Sez_1146, phm:PSMK_10410